# Cardiolipin Biosynthesis CL(a-13:0/i-12:0/a-17:0/i-13:0) (SMP0045318, PW046224)

Organism: Homo sapiens
Category: Metabolite Pathway / Disease

## Summary
Cardiolipin (CL) is an important component of the inner mitochondrial membrane where it constitutes about 20% of the total lipid composition. It is essential for the optimal function of numerous enzymes that are involved in mitochondrial energy metabolism. (Wikipedia) Cardiolipin biosynthesis occurs mainly in the mitochondria, but there also exists an alternative synthesis route for CDP-diacylglycerol that takes place in the endoplasmic reticulum. This second route may supplement this pathway. All membrane-localized enzymes are coloured dark green in the image. First, dihydroxyacetone phosphate (or glycerone phosphate) from glycolysis is used by the cytosolic enzyme glycerol-3-phosphate dehydrogenase [NAD(+)] to synthesize sn-glycerol 3-phosphate. Second, the mitochondrial outer membrane enzyme glycerol-3-phosphate acyltransferase esterifies an acyl-group to the sn-1 position of sn-glycerol 3-phosphate to form 1-acyl-sn-glycerol 3-phosphate (lysophosphatidic acid or LPA). Third, the enzyme 1-acyl-sn-glycerol-3-phosphate acyltransferase converts LPA into phosphatidic acid (PA or 1,2-diacyl-sn-glycerol 3-phosphate) by esterifying an acyl-group to the sn-2 position of the glycerol backbone. PA is then transferred to the inner mitochondrial membrane to continue cardiolipin synthesis. Fourth, magnesium-dependent phosphatidate cytidylyltransferase catalyzes the conversion of PA into CDP-diacylglycerol. Fifth, CDP-diacylglycerol--glycerol-3-phosphate 3-phosphatidyltransferase synthesizes phosphatidylglycerophosphate (PGP). Sixth, phosphatidylglycerophosphatase and protein-tyrosine phosphatase dephosphorylates PGP to form phosphatidylglycerol (PG). Last, cardiolipin synthase catalyzes the synthesis of cardiolipin by transferring a phosphatidyl group from a second CDP-diacylglycerol to PG. It requires a divalent metal cation cofactor. Newly synthesized cardiolipins undergo remodeling, a process carried out by the enzyme tafazzin. A mutated tafazzin gene disrupts this post-synthetic remodeling and causes Barth syndrome (BTHS), an X-linked human disease (PMID: 16973164). BTHS patients seem to lack acyl specificity and consequently, many potential cardiolipin species can exist (PMID: 16226238).

## Reactions
1. NADH + Dihydroxyacetone phosphate + Hydrogen Ion => NAD + Glycerol 3-phosphate; catalysed by Glycerol-3-phosphate dehydrogenase [NAD(+)], cytoplasmic (GPD1)
2. Anteisotridecanoyl-CoA + Glycerol 3-phosphate => Coenzyme A + LPA(a-13:0/0:0); catalysed by Glycerol-3-phosphate acyltransferase 1, mitochondrial (GPAM)
3. Isododecanoyl-CoA + LPA(a-13:0/0:0) => Coenzyme A + PA(a-13:0/i-12:0); catalysed by 1-acyl-sn-glycerol-3-phosphate acyltransferase epsilon (AGPAT5)
4. PA(a-13:0/i-12:0) + Cytidine triphosphate => CDP-DG(a-13:0/i-12:0) + Pyrophosphate; catalysed by Phosphatidate cytidylyltransferase 2 (CDS2); EC 2.7.7.41
5. CDP-DG(a-13:0/i-12:0) + Glycerol 3-phosphate => Cytidine monophosphate + PGP(a-13:0/i-12:0); catalysed by CDP-diacylglycerol--glycerol-3-phosphate 3-phosphatidyltransferase, mitochondrial (PGS1); EC 2.7.8.5
6. Water + PGP(a-13:0/i-12:0) => PG(a-13:0/i-12:0) + Phosphate; catalysed by Phosphatidylglycerophosphatase and protein-tyrosine phosphatase 1 (PTPMT1)
7. PG(a-13:0/i-12:0) + CDP-DG(a-17:0/i-13:0) => Cytidine monophosphate + CL(a-13:0/i-12:0/a-17:0/i-13:0); catalysed by Cardiolipin synthase (CRLS1)

## Linked pathways
Glycolysis via Dihydroxyacetone phosphate

## Proteins
Phosphatidate cytidylyltransferase 2 (CDS2, O95674); Cardiolipin synthase (CRLS1, Q9UJA2); CDP-diacylglycerol--glycerol-3-phosphate 3-phosphatidyltransferase, mitochondrial (PGS1, Q32NB8); Glycerol-3-phosphate acyltransferase 1, mitochondrial (GPAM, Q9HCL2); Glycerol-3-phosphate dehydrogenase [NAD(+)], cytoplasmic (GPD1, P21695); Phosphatidylglycerophosphatase and protein-tyrosine phosphatase 1 (PTPMT1, Q8WUK0); 1-acyl-sn-glycerol-3-phosphate acyltransferase epsilon (AGPAT5, Q9NUQ2)

## Metabolites
Anteisotridecanoyl-CoA; CDP-DG(a-13:0/i-12:0); CDP-DG(a-17:0/i-13:0); CL(a-13:0/i-12:0/a-17:0/i-13:0); Coenzyme A; Cytidine monophosphate; Cytidine triphosphate; Dihydroxyacetone phosphate; Glycerol 3-phosphate; Hydrogen Ion; Isododecanoyl-CoA; LPA(a-13:0/0:0); NAD; NADH; PA(a-13:0/i-12:0); PG(a-13:0/i-12:0); PGP(a-13:0/i-12:0); Phosphate; Pyrophosphate; Water

## References
PMID 16678169, PMID 21173190, PMID 22409430, PMID 18238778, PMID 16460752, PMID 24549054, PMID 7772607, PMID 14702039, PMID 17974005